AGORA2 Erysipelotrichaceae nov ERR1204057: Urea cycle
Organism: Erysipelotrichaceae nov ERR1204057
6 reactions and 6 genes.

reaction | equation | compartment | EC | gene rule | PMID
ACGS: N-acetylglutamate synthase | Acetyl-CoA + L-glutamate -> N-acetyl-L-glutamate(2-) + Coenzyme A + proton | cytosol | 2.3.1.1 | ERR1204057.contigs.RAST.CDS.2535 or ERR1204057.contigs.RAST.CDS.1882 | -
ACODAr: Acetylornithine deacetylase, reversible | N(2)-acetyl-L-ornithine + Water <-> Acetate + Ornithine | cytosol | 3.5.1.14, 3.5.1.16 | ERR1204057.contigs.RAST.CDS.1334 | -
OCBT: ornithine carbamoyltransferase | Carbamoyl phosphate + Ornithine <-> L-citrulline + proton + hydrogenphosphate | cytosol | 2.1.3.3 | ERR1204057.contigs.RAST.CDS.2529 | -
AGPR: N-acetyl-g-glutamyl-phosphate reductase | 2-acetamido-5-oxopentanoate + Nicotinamide adenine dinucleotide phosphate + hydrogenphosphate <-> N-acetyl-L-gamma-glutamyl phosphate(3-) + proton + Nicotinamide adenine dinucleotide phosphate - reduced | cytosol | 1.2.1.38 | ERR1204057.contigs.RAST.CDS.2534 | -
ARGN: Arginase | L-arginine + Water -> Ornithine + Urea | cytosol | 3.5.3.1 | ERR1204057.contigs.RAST.CDS.1316 | -
G5SADs: L-Glutamate 5-Semialdehyde Dehydratase (Spontaneous) | L-Glutamate 5-semialdehyde -> 1-Pyrroline-5-carboxylate + Water + proton | cytosol | - | - | -

Genes: ERR1204057.contigs.RAST.CDS.2535, ERR1204057.contigs.RAST.CDS.1882, ERR1204057.contigs.RAST.CDS.1334, ERR1204057.contigs.RAST.CDS.2534, ERR1204057.contigs.RAST.CDS.1316, ERR1204057.contigs.RAST.CDS.2529